Pentose phosphate pathway in Methanobrevibacter ruminantium (strain ATCC 35063 / DSM 1093 / JCM 13430 / M1)
Subsystem of Path2Models BMID000000141367, a genome-scale metabolic model of Methanobrevibacter ruminantium (strain ATCC 35063 / DSM 1093 / JCM 13430 / M1). It holds 14 reactions and 21 genes.
The model assigns no subsystems; reactions are grouped by the KEGG pathway of their KEGG reaction, so a group may be only a fragment of its pathway. Arrows are two-way because the pipeline did not curate directions.

- D-fructofuranose 1,6-bisphosphate(4-) <=> D-glyceraldehyde 3-phosphate + glycerone phosphate in the intracellular. D-fructose-1,6-bisphosphate D-glyceraldehyde-3-phosphate-lyase (glycerone-phosphate-forming) (EC 4.1.2.13), encoded by fbp or MRU_RS05020 or MetaCyc_GHDG_1032_MONOMER.
- D-glyceraldehyde 3-phosphate + acetaldehyde <=> 2-deoxy-D-ribofuranose 5-phosphate(2-) in the intracellular. 2-deoxy-D-ribose-5-phosphate acetaldehyde-lyase (D-glyceraldehyde-3-phosphate-forming) (EC 4.1.2.4), encoded by deoC or MetaCyc_GHDG_1730_MONOMER.
- H(+) + 2-deoxy-D-ribofuranose 5-phosphate(2-) + ADP <=> ATP + Deoxyribose in the intracellular. R02750 (EC 2.7.1.15), encoded by MRU_RS01315 or MRU_RS06960.
- H2O + D-fructofuranose 1,6-bisphosphate(4-) <=> beta-D-fructofuranose 6-phosphate(2-) + phosphate in the intracellular. D-Fructose-1,6-bisphosphate 1-phosphohydrolase (EC 3.1.3.11), encoded by fbp or MetaCyc_GHDG_1791_MONOMER or MetaCyc_GHDG_522_MONOMER.
- beta-D-fructofuranose 6-phosphate(2-) <=> D-arabino-hex-3-ulose 6-phosphate(2-) in the intracellular. D-arabino-hex-3-ulose-6-phosphate isomerase (EC 5.3.1.27), encoded by hxlB or MetaCyc_GHDG_273_MONOMER or MetaCyc_GHDG_1344_MONOMER.
- D-ribulose 5-phosphate(2-) + formaldehyde <=> D-arabino-hex-3-ulose 6-phosphate(2-) in the intracellular. D-arabino-hex-3-ulose-6-phosphate formaldehyde-lyase (D-ribulose-5-phosphate-forming) (EC 4.1.2.-, 4.1.2.43), encoded by MRU_RS03615 or MRU_RS10720.
- H(+) + D-fructofuranose 1,6-bisphosphate(4-) + ADP <=> ATP + beta-D-fructofuranose 6-phosphate(2-) in the intracellular. ATP:D-fructose-6-phosphate 1-phosphotransferase (EC 2.7.1.11), encoded by fbp.
- H(+) + AMP + D-fructofuranose 1,6-bisphosphate(4-) <=> ADP + beta-D-fructofuranose 6-phosphate(2-) in the intracellular. ADP:D-fructose-6-phosphate 1-phosphotransferase (EC 2.7.1.146), encoded by fbp.
- H(+) + AMP + 5-phosphoribosyl diphosphate <=> ATP + D-ribose 5-phosphate in the intracellular. ATP:D-ribose-5-phosphate diphosphotransferase (EC 2.7.6.1), encoded by MRU_RS08170 or MetaCyc_GHDG_1676_MONOMER.
- H(+) + ADP + D-ribose 5-phosphate <=> ATP + beta-D-ribose in the intracellular. ATP:D-ribose 5-phosphotransferase (EC 2.7.1.15), encoded by MRU_RS01315 or MRU_RS06960.
- D-ribulose 5-phosphate(2-) <=> D-ribose 5-phosphate in the intracellular. D-ribose-5-phosphate aldose-ketose-isomerase (EC 5.3.1.20, 5.3.1.6), encoded by rpiA or MetaCyc_GHDG_992_MONOMER.
- alpha-D-ribose 1-phosphate(2-) <=> D-ribose 5-phosphate in the intracellular. D-Ribose 1,5-phosphomutase (EC 5.4.2.2, 5.4.2.7), encoded by glmM.
- alpha-D-glucose 6-phosphate(2-) <=> beta-D-glucose 6-phosphate(2-) in the intracellular. alpha-D-Glucose 6-phosphate ketol-isomerase (EC 5.1.3.15, 5.3.1.9), no gene assigned.
- H(+) + 2-phospho-D-glycerate + ADP <=> D-glycerate + ATP in the intracellular. ATP:(R)-glycerate 2-phosphotransferase (EC 2.7.1.165, 2.7.1.31), encoded by MetaCyc_GHDG_658_MONOMER or MetaCyc_GHDG_854_MONOMER.

Genes: fbp, MRU_RS05020, MetaCyc_GHDG_1032_MONOMER, MetaCyc_GHDG_1791_MONOMER, MetaCyc_GHDG_522_MONOMER, MRU_RS01315, MRU_RS06960, deoC, MetaCyc_GHDG_1730_MONOMER, MRU_RS08170, MetaCyc_GHDG_1676_MONOMER, rpiA, MetaCyc_GHDG_992_MONOMER, glmM, MRU_RS03615, MRU_RS10720, hxlB, MetaCyc_GHDG_273_MONOMER, MetaCyc_GHDG_1344_MONOMER, MetaCyc_GHDG_658_MONOMER, MetaCyc_GHDG_854_MONOMER